One subsystem of B_wexlerae (DriesClose/Validation-PaRMMoSaHN), a genome-scale metabolic model of an organism or community that the file does not name: 3 reactions and 4 genes.

- MTTL + O-Acetyl-L-homoserine -> H+ + L-Methionine + Acetate in the cytosol. O-acetyl-L-homoserine:methanethiol 3-amino-3-carboxypropyltransferase (EC 2.5.1.49), encoded by KMAKEL_01360 or KMAKEL_02960 or KMAKEL_12675. KEGG R00651; MetaNetX MNXR95634.
- O-Acetyl-L-homoserine + H2S -> Acetate + Homocysteine in the cytosol. O-acetyl-L-homoserine:hydrogen sulfide S-(3-amino-3-carboxypropyl)transferase (EC 2.5.1.49), encoded by KMAKEL_01360 or KMAKEL_02960 or KMAKEL_12675. KEGG R01287; MetaNetX MNXR95631.
- O-Acetyl-L-serine + H2S2O3 + trdrd -> H+ + Acetate + L-Cysteine + Sulfite + trdox in the cytosol. O3-acetyl-L-serine:thiosulfate 2-amino-2-carboxyethyltransferase (reducing, L-cysteine-forming) (EC 2.5.1.49), encoded by KMAKEL_01360 or KMAKEL_02960 or KMAKEL_12665 or KMAKEL_12675. KEGG R04859; MetaNetX MNXR95636.

Subsystem: S-methyl-5-thio-alpha-D-ribose 1-phosphate degradation II